A KEGG organism pathway
Organism: Yersinia pestis Harbin35 (Prokaryotes > Bacteria > Enterobacteria > Yersinia)
Genes are placed on KEGG's reference pathway by orthology. The organism may not use every step.

Reaction sequence 1 (genes listed for only part of it):
Step 1: L-Glutamate => 4-Aminobutanoate. Reaction R00261. No gene is listed for this step.
Step 2: 4-Aminobutanoate <=> Succinate semialdehyde. 4-Aminobutanoate + 2-Oxoglutarate <=> Succinate semialdehyde + L-Glutamate (R01648, EC 2.6.1.19). Catalysed by 4-aminobutyrate aminotransferase: gabT (CH55_3975).
Step 3: Succinate semialdehyde => Succinate. Succinate semialdehyde + NAD+ + H2O <=> Succinate + NADH + H+ (R00713, EC 1.2.1.16). Catalysed by succinate-semialdehyde dehydrogenase / glutarate-semialdehyde dehydrogenase: gabD (CH55_1257), CH55_2514. Alternatively: Succinate semialdehyde + NADP+ + H2O <=> Succinate + NADPH + H+ (R00714, EC 1.2.1.16, 1.2.1.79). Catalysed by succinate-semialdehyde dehydrogenase / glutarate-semialdehyde dehydrogenase: gabD, CH55_2514.

Further reactions:
  Acetoacetyl-CoA + Acetyl-CoA => (S)-3-Hydroxy-3-methylglutaryl-CoA. (S)-3-Hydroxy-3-methylglutaryl-CoA + CoA <=> Acetyl-CoA + H2O + Acetoacetyl-CoA (R01978, EC 2.3.3.10). Catalysed by hydroxymethylglutaryl-CoA synthase: CH55_1082.
  Succinate <=> Fumarate. Quinone + Succinate <=> Hydroquinone + Fumarate (R02164, EC 1.3.5.1). Catalysed by succinate dehydrogenase flavoprotein subunit: sdhA (CH55_3868); succinate dehydrogenase iron-sulfur subunit: sdhB (CH55_3869); succinate dehydrogenase cytochrome b subunit: sdhC (CH55_3866); succinate dehydrogenase membrane anchor subunit: sdhD (CH55_3867); succinate dehydrogenase flavoprotein subunit: frdA (CH55_3405); succinate dehydrogenase iron-sulfur subunit: frdB (CH55_3406); succinate dehydrogenase subunit C: frdC (CH55_3407); succinate dehydrogenase subunit D: frdD (CH55_3408).
  (R)-Malate <=> Pyruvate. (R)-Malate + NAD+ <=> Pyruvate + CO2 + NADH + H+ (R00215, EC 1.1.1.83). Catalysed by tartrate dehydrogenase/decarboxylase / D-malate dehydrogenase: CH55_114.
  Pyruvate => Acetyl-CoA. Acetyl-CoA + Formate <=> CoA + Pyruvate (R00212, EC 2.3.1.54). Catalysed by formate C-acetyltransferase: pflB (CH55_1160).
  Pyruvate => (S)-2-Acetolactate. (S)-2-Acetolactate + CO2 <=> 2 Pyruvate (R00226, EC 2.2.1.6). Catalysed by acetolactate synthase I/II/III large subunit: ilvB (CH55_2278), ilvB (CH55_3111), ilvB (CH55_374); acetolactate synthase I/III small subunit: ilvN (CH55_2279), ilvN (CH55_375); acetolactate synthase II small subunit: ilvM (CH55_3112).
  Pyruvate => Acetyl-CoA. 2 Reduced ferredoxin + Acetyl-CoA + CO2 + 2 H+ <=> 2 Oxidized ferredoxin + Pyruvate + CoA (R01196, EC 1.2.7.1). Catalysed by pyruvate-ferredoxin/flavodoxin oxidoreductase: nifJ (CH55_410).
  Butanal => Butanoyl-CoA. Butanal + CoA + NAD+ <=> Butanoyl-CoA + NADH + H+ (R01172, EC 1.2.1.10). Catalysed by acetaldehyde dehydrogenase / alcohol dehydrogenase: adhE (CH55_271).
  Crotonoyl-CoA => Butanoyl-CoA. Butanoyl-CoA + NAD+ <=> Crotonoyl-CoA + NADH + H+ (R01171, EC 1.3.1.44). Catalysed by enoyl-[acyl-carrier protein] reductase / trans-2-enoyl-CoA reductase (NAD+): CH55_2786.
  Crotonoyl-CoA <=> (S)-3-Hydroxybutanoyl-CoA. (S)-3-Hydroxybutanoyl-CoA <=> Crotonoyl-CoA + H2O (R03026, EC 4.2.1.17). Catalysed by 3-hydroxyacyl-CoA dehydrogenase / enoyl-CoA hydratase / 3-hydroxybutyryl-CoA epimerase: fadJ (CH55_7); 3-hydroxyacyl-CoA dehydrogenase / enoyl-CoA hydratase / 3-hydroxybutyryl-CoA epimerase / enoyl-CoA isomerase: fadB (CH55_3250).
  (S)-3-Hydroxybutanoyl-CoA <=> Acetoacetyl-CoA. (S)-3-Hydroxybutanoyl-CoA + NAD+ <=> Acetoacetyl-CoA + NADH + H+ (R01975, EC 1.1.1.35). Catalysed by 3-hydroxyacyl-CoA dehydrogenase / enoyl-CoA hydratase / 3-hydroxybutyryl-CoA epimerase: fadJ; 3-hydroxyacyl-CoA dehydrogenase / enoyl-CoA hydratase / 3-hydroxybutyryl-CoA epimerase / enoyl-CoA isomerase: fadB.
  (S)-3-Hydroxybutanoyl-CoA <=> (R)-3-Hydroxybutanoyl-CoA (R03276, EC 5.1.2.3). Catalysed by 3-hydroxyacyl-CoA dehydrogenase / enoyl-CoA hydratase / 3-hydroxybutyryl-CoA epimerase: fadJ; 3-hydroxyacyl-CoA dehydrogenase / enoyl-CoA hydratase / 3-hydroxybutyryl-CoA epimerase / enoyl-CoA isomerase: fadB.

The pathway described above: Butanoate metabolism - Yersinia pestis Harbin35
KEGG pathway ypj00650
Class: Metabolism > Carbohydrate metabolism
